Amino Acid Metabolism in an organism or community that the file does not name
Subsystem of lane121s003971_bin.1.s (franciscozorrilla/soil_auxo), a genome-scale metabolic model of an organism or community that the file does not name. It holds 9 reactions and 1 gene.
The model file names no subsystems; reactions are grouped by the subsystem or pathway that their identifiers have in BiGG, VMH, KEGG or MetaCyc, so a group may be only a fragment of its pathway.

1. Aminopeptidase
   Gly asn L + H2O <-> L-Asparagine + Glycine  (cytosol)

2. Aminopeptidase
   Gly asp L + H2O <-> L-Aspartate + Glycine  (cytosol)

3. Aminopeptidase
   Ala L asp L + H2O <-> L-Alanine + L-Aspartate  (cytosol)

4. L-alanine dehydrogenase, EC 1.4.1.1
   L-Alanine + H2O + NAD+ -> H+ + NADH + Ammonium + Pyruvate  (cytosol)
   Genes: NODE_2_length_1518972_cov_103_605725_1427

5. Aminopeptidase
   H2O + H+ + Met L ala L C8H16N2O3S <-> L-Alanine + L-Methionine  (cytosol)

6. Aminopeptidase
   Ala L glu L + H2O <-> L-Alanine + L-Glutamate  (cytosol)

7. Aminopeptidase
   Gly glu L + H2O <-> L-Glutamate + Glycine  (cytosol)

8. Aminopeptidase
   Gly pro L C7H12N2O3 + H2O -> Glycine + H+ + L-Proline  (cytosol)

9. Phosphoserine:homoserine phosphotransferase
   L-Homoserine + O-Phospho-L-serine -> O-Phospho-L-homoserine + L-Serine  (cytosol)